Exchange/demand reaction in Pantoea agglomerans IG1
Subsystem of AGORA2 Pantoea agglomerans IG1, a genome-scale metabolic model of Pantoea agglomerans IG1, version 2.01. It holds 193 reactions and 103 genes.
Reactions are grouped by the subsystem they have in other AGORA2 strains.

reaction | equation | compartment | EC | gene rule | PMID
Demand for ATP, Cytosolic | ATP + H2O => ADP + H+ + phosphate | cytoplasm | - | - | -
DNA replication | => DNA replication | cytoplasm | - | g.24285.CDS.2669 and g.24285.CDS.802 and unknown gene and g.24285.CDS.3089 and g.24285.CDS.4054 and unknown gene and g.24285.CDS.3428 and unknown genes and g.24285.CDS.3733 and g.24285.CDS.1993 and g.24285.CDS.2841 and g.24285.CDS.4400 and unknown genes and g.24285.CDS.1768 and g.24285.CDS.2155 and g.24285.CDS.2109 and g.24285.CDS.2998 and g.24285.CDS.2110 and unknown gene and (g.24285.CDS.3717 or g.24285.CDS.2071) and g.24285.CDS.3165 | -
Protein biosynthesis | => Protein biosynthesis | cytoplasm | - | g.24285.CDS.4276 and g.24285.CDS.4194 and g.24285.CDS.4030 and g.24285.CDS.3670 and g.24285.CDS.3555 and g.24285.CDS.1765 and g.24285.CDS.4283 and g.24285.CDS.3038 and g.24285.CDS.3169 and g.24285.CDS.446 and g.24285.CDS.3196 and g.24285.CDS.3792 and g.24285.CDS.2944 and g.24285.CDS.4224 and g.24285.CDS.3025 and g.24285.CDS.3761 and g.24285.CDS.3281 and g.24285.CDS.391 and g.24285.CDS.3659 and g.24285.CDS.3887 and g.24285.CDS.2167 and g.24285.CDS.3949 and g.24285.CDS.3121 and g.24285.CDS.551 and g.24285.CDS.1986 and g.24285.CDS.3630 and g.24285.CDS.4301 and g.24285.CDS.3491 and g.24285.CDS.35 and g.24285.CDS.2994 and g.24285.CDS.2650 and g.24285.CDS.3548 and g.24285.CDS.3443 and g.24285.CDS.3173 and unknown gene and g.24285.CDS.3302 and g.24285.CDS.3268 and g.24285.CDS.3421 and unknown gene and g.24285.CDS.4323 and g.24285.CDS.919 and g.24285.CDS.3616 and g.24285.CDS.3908 and (g.24285.CDS.3955 or g.24285.CDS.2421) and g.24285.CDS.3583 and g.24285.CDS.4060 and g.24285.CDS.2360 and g.24285.CDS.3043 and g.24285.CDS.4055 and g.24285.CDS.3874 and g.24285.CDS.3806 and g.24285.CDS.3573 and g.24285.CDS.2014 and g.24285.CDS.3798 and g.24285.CDS.3687 and unknown gene and g.24285.CDS.571 and g.24285.CDS.692 and g.24285.CDS.780 and g.24285.CDS.934 and g.24285.CDS.2032 and g.24285.CDS.4090 and g.24285.CDS.2681 and g.24285.CDS.3298 and g.24285.CDS.2330 and g.24285.CDS.3322 and g.24285.CDS.4188 and g.24285.CDS.3644 and g.24285.CDS.2423 and g.24285.CDS.1809 and g.24285.CDS.3663 and g.24285.CDS.3534 and g.24285.CDS.2863 and g.24285.CDS.3154 and g.24285.CDS.2874 and g.24285.CDS.3021 and g.24285.CDS.1666 | -
RNA transcription | => RNA transcription | cytoplasm | - | g.24285.CDS.2564 and g.24285.CDS.774 and g.24285.CDS.4193 and unknown gene and g.24285.CDS.3464 and g.24285.CDS.3162 and g.24285.CDS.2857 and g.24285.CDS.3453 and g.24285.CDS.4118 and g.24285.CDS.4426 and g.24285.CDS.2293 and unknown gene and g.24285.CDS.3945 | -
Boundary reactions, cytoplasm, leaves the system: 2-(Hydroxymethyl)phenol; 4-Hydroxy-benzyl alcohol; 5-deoxyribose; 5-Methylthio-D-ribose; S-Adenosyl-4-methylthio-2-oxobutanoate; Hydroquinone; Biotin; 5-Deoxyadenosine; L-homocysteine; KDO(2)-lipid IV(A) with laurate.
Boundary reactions, cytoplasm, both ways: 4,5-dihydroxy-2,3-pentanedione; Produced biomass; Sulfur.
Boundary reactions, extracellular, both ways: (S)-propane-1,2-diol; meso-2,6-Diaminoheptanedioate; 2-Dehydro-3-deoxy-D-gluconate; 2-Hydroxyphenylacetate; L-dopa; 3-methyl-2-oxopentanoate; 5-Fluorouracil; 5-hydroxy-L-tryptophan; L-cysteate(1-); Acetate; Acetaldehyde; N-acetyl-D-glucosamine; (R)-Acetoin; Adenosine; Adenosylcobalamin; 2-Oxoglutarate; D-alanine; L-alanyl-L-aspartate; L-alanyl-L-glutamine; L-alanyl-L-glutamate; L-alanylglycine; L-alanyl-L-histidine; L-alanyl-L-leucine; L-alanyl-L-threonine; Allantoin; L-arabinose; Arbutin; L-arginine; L-aspartate; butanesulfonate; calcium(2+); Cob(I)alamin; Cob(II)alamin; Cadmium; cellobiose; L-cysteinylglycine; Choline; Citrate; Chloride; Carbon dioxide; Co2+; cytosine; Cu2+; Cyanate; Cytidine; 2-deoxyadenosine; Deoxycytidine; Gemcitabine; 2,2-Difluorodeoxyuridine; Deoxyguanosine; Diacetyl; Deoxyinosine; Dopamine; 2-deoxy-D-ribose; Deoxyuridine; Ethanolamine; ethanesulfonate; Ethanol; 5-Fluorocytosine; Fe2+; Fe3+; Ferrichrome; Folate; Formate; D-Fructose; L-Fucose 1-phosphate; Fumarate; D-Glucose 6-phosphate; D-Galactose; D-Galactarate; D-Galactonate; galactitol; D-Galacturonate; D-Glucosamine; D-glucose; D-gluconate; D-glucarate(2-); D-glucuronate; L-glutamine; L-glutamate; Glycine; Glycyl-L-asparagine; Glycyl-L-aspartate; glycine betaine; Glycerol; Glycerol 3-phosphate; Gly-Cys; Glycyl-L-glutamine; Glycyl-L-glutamate; Glycylleucine; Glycyl-L-methionine; Glycylphenylalanine; Glycylproline; Glycyl-L-tyrosine; Guanosine; Guanine; proton; Water; Hexadecanoate (n-C16:0); hexanesulfonate; Hg2+; L-histidine; Hypoxanthine; L-isoleucine; myo-inositol; Inosine; Isethionic acid; potassium; D-lactate; L-lactate; Lactulose; L-leucine; L-lysine; L-malate; Maltose; Maltohexaose; maltotriose; D-Mannose; D-Mannose 6-phosphate; D-Methionine; L-methionine; L-methionyl-L-alanine; L-Methionine Sulfoxide; magnesium; Mn2+; D-Mannitol; 3-(n-Morpholino)Propanesulfonic Acid; Menaquinone 7; methanesulfonate; Sodium; Ammonium; NMN; Nitrite; Nitrate; O2; octadecanoate (n-C18:0); Ornithine; oxalate(2-); Lead; L-phenylalanine; hydrogenphosphate; (R)-Pantothenate; Propionate; Diphosphate; Phenylpropanoate; L-proline; Putrescine; Pyridoxamine; Pyridoxal; Pyridoxine.
Boundary reactions, extracellular, both ways: D-ribose; L-Rhamnose; Salicin; D-glucitol; D-serine; L-serine; sulfate; Spermidine; Serotonin; Succinate; Sucrose; sulfoacetate; Taurine; Thiamin; Thymidine; Trehalose; L-tryptophan; Tryptamine; thiosulfate(2-); tetradecanoate (n-C14:0); L-tyrosine; uracil; Uridine; L-valine; aldehydo-D-xylose; Zinc.

Genes: g.24285.CDS.2669, g.24285.CDS.802, g.24285.CDS.3089, g.24285.CDS.4054, g.24285.CDS.3428, g.24285.CDS.3733, g.24285.CDS.1993, g.24285.CDS.2841, g.24285.CDS.4400, g.24285.CDS.1768, g.24285.CDS.2155, g.24285.CDS.2109, g.24285.CDS.2998, g.24285.CDS.2110, g.24285.CDS.3717, g.24285.CDS.2071, g.24285.CDS.3165, g.24285.CDS.4276, g.24285.CDS.4194, g.24285.CDS.4030, g.24285.CDS.3670, g.24285.CDS.3555, g.24285.CDS.1765, g.24285.CDS.4283, g.24285.CDS.3038, g.24285.CDS.3169, g.24285.CDS.446, g.24285.CDS.3196, g.24285.CDS.3792, g.24285.CDS.2944, g.24285.CDS.4224, g.24285.CDS.3025, g.24285.CDS.3761, g.24285.CDS.3281, g.24285.CDS.391, g.24285.CDS.3659, g.24285.CDS.3887, g.24285.CDS.2167, g.24285.CDS.3949, g.24285.CDS.3121, g.24285.CDS.551, g.24285.CDS.1986, g.24285.CDS.3630, g.24285.CDS.4301, g.24285.CDS.3491, g.24285.CDS.35, g.24285.CDS.2994, g.24285.CDS.2650, g.24285.CDS.3548, g.24285.CDS.3443, g.24285.CDS.3173, g.24285.CDS.3302, g.24285.CDS.3268, g.24285.CDS.3421, g.24285.CDS.4323, g.24285.CDS.919, g.24285.CDS.3616, g.24285.CDS.3908, g.24285.CDS.3955, g.24285.CDS.2421, g.24285.CDS.3583, g.24285.CDS.4060, g.24285.CDS.2360, g.24285.CDS.3043, g.24285.CDS.4055, g.24285.CDS.3874, g.24285.CDS.3806, g.24285.CDS.3573, g.24285.CDS.2014, g.24285.CDS.3798, g.24285.CDS.3687, g.24285.CDS.571, g.24285.CDS.692, g.24285.CDS.780, g.24285.CDS.934, g.24285.CDS.2032, g.24285.CDS.4090, g.24285.CDS.2681, g.24285.CDS.3298, g.24285.CDS.2330, g.24285.CDS.3322, g.24285.CDS.4188, g.24285.CDS.3644, g.24285.CDS.2423, g.24285.CDS.1809, g.24285.CDS.3663, g.24285.CDS.3534, g.24285.CDS.2863, g.24285.CDS.3154, g.24285.CDS.2874, g.24285.CDS.3021, g.24285.CDS.1666, g.24285.CDS.2564, g.24285.CDS.774, g.24285.CDS.4193, g.24285.CDS.3464, g.24285.CDS.3162, g.24285.CDS.2857, g.24285.CDS.3453, g.24285.CDS.4118, g.24285.CDS.4426, g.24285.CDS.2293, g.24285.CDS.3945